A KEGG organism pathway
Organism: Staphylococcus aureus subsp. aureus N315 (MRSA/VSSA) (Prokaryotes > Bacteria > Bacilli > Staphylococcus) (part 4 of 6)
Genes are placed on KEGG's reference pathway by orthology. The organism may not use every step.

Reaction sequence 61:
Step 2: Nitrite <=> Ammonia. Ammonia + 3 NAD+ + 2 H2O <=> Nitrite + 3 NADH + 3 H+ (R00787, EC 1.7.1.4). Catalysed by nitrite reductase [NAD(P)H] small subunit: nasE (SA2187); nitrite reductase [NAD(P)H] large subunit: nasD (SA2188). Alternatively: Ammonia + 3 NADP+ + 2 H2O <=> Nitrite + 3 NADPH + 3 H+ (R00789, EC 1.7.1.4). Catalysed by nitrite reductase [NAD(P)H] small subunit: nasE; nitrite reductase [NAD(P)H] large subunit: nasD.

Reaction sequence 62 (genes listed for only part of it):
Step 1: Triacylglycerol <=> 1,2-Diacyl-sn-glycerol. Triacylglycerol + H2O <=> 1,2-Diacyl-sn-glycerol + Fatty acid (R02250, EC 3.1.1.3). Catalysed by triacylglycerol lipase: geh (SA0309), lip (SA2463).
Step 2: 1,2-Diacyl-sn-glycerol <=> 1-Acylglycerol. 1,2-Diacyl-sn-glycerol + H2O <=> 1-Acylglycerol + Fatty acid (R02687, EC 3.1.1.3). Catalysed by triacylglycerol lipase: geh, lip.
Step 3: 1-Acylglycerol <=> Glycerol. Reaction R01351. No gene is listed for this step.

Reaction sequence 63 (genes listed for only part of it):
Step 1: D-Galactose <=> alpha-D-Galactose (R10619, EC 5.1.3.3). Catalysed by aldose 1-epimerase: ORFID:SA2129 (SA2129).
Step 2: alpha-D-Galactose <=> alpha-D-Galactose 1-phosphate. Reaction R01092. No gene is listed for this step.
Step 3: alpha-D-Galactose 1-phosphate + UDP-glucose <=> UDP-alpha-D-galactose + D-Glucose 1-phosphate. Reaction R00955. No gene is listed for this step.
Step 4: UDP-alpha-D-galactose <=> UDP-glucose. UDP-glucose <=> UDP-alpha-D-galactose (R00291, EC 5.1.3.2). Catalysed by UDP-glucose 4-epimerase: ORFID:SA0123 (SA0123).

Further reactions:
- (S)-3-Hydroxyhexadecanoyl-CoA <=> 3-Oxopalmitoyl-CoA. (S)-3-Hydroxyhexadecanoyl-CoA + NAD+ <=> 3-Oxopalmitoyl-CoA + NADH + H+ (R04737, EC 1.1.1.35). Catalysed by 3-hydroxyacyl-CoA dehydrogenase: ORFID:SA0224 (SA0224).
- 3-Oxopalmitoyl-CoA <=> Tetradecanoyl-CoA + Acetyl-CoA. Tetradecanoyl-CoA + Acetyl-CoA <=> CoA + 3-Oxopalmitoyl-CoA (R03991, EC 2.3.1.16). Catalysed by acetyl-CoA acyltransferase: ORFID:SA0223.
- (S)-3-Hydroxytetradecanoyl-CoA <=> 3-Oxotetradecanoyl-CoA. (S)-3-Hydroxytetradecanoyl-CoA + NAD+ <=> 3-Oxotetradecanoyl-CoA + NADH (R04739, EC 1.1.1.35). Catalysed by 3-hydroxyacyl-CoA dehydrogenase: ORFID:SA0224.
- 3-Oxotetradecanoyl-CoA <=> Lauroyl-CoA + Acetyl-CoA. Lauroyl-CoA + Acetyl-CoA <=> CoA + 3-Oxotetradecanoyl-CoA (R03858, EC 2.3.1.16). Catalysed by acetyl-CoA acyltransferase: ORFID:SA0223.
- (S)-3-Hydroxydodecanoyl-CoA <=> 3-Oxododecanoyl-CoA. (S)-3-Hydroxydodecanoyl-CoA + NAD+ <=> 3-Oxododecanoyl-CoA + NADH + H+ (R04741, EC 1.1.1.35). Catalysed by 3-hydroxyacyl-CoA dehydrogenase: ORFID:SA0224.
- 3-Oxododecanoyl-CoA <=> Decanoyl-CoA + Acetyl-CoA. Decanoyl-CoA + Acetyl-CoA <=> CoA + 3-Oxododecanoyl-CoA (R04742, EC 2.3.1.16). Catalysed by acetyl-CoA acyltransferase: ORFID:SA0223.
- (S)-Hydroxydecanoyl-CoA <=> 3-Oxodecanoyl-CoA. (S)-Hydroxydecanoyl-CoA + NAD+ <=> 3-Oxodecanoyl-CoA + NADH + H+ (R04743, EC 1.1.1.35). Catalysed by 3-hydroxyacyl-CoA dehydrogenase: ORFID:SA0224.
- 3-Oxodecanoyl-CoA <=> Octanoyl-CoA + Acetyl-CoA. Octanoyl-CoA + Acetyl-CoA <=> CoA + 3-Oxodecanoyl-CoA (R03778, EC 2.3.1.16). Catalysed by acetyl-CoA acyltransferase: ORFID:SA0223.
- (S)-3-Hydroxyoctanoyl-CoA <=> 3-Oxooctanoyl-CoA. (S)-3-Hydroxyoctanoyl-CoA + NAD+ <=> 3-Oxooctanoyl-CoA + NADH + H+ (R04745, EC 1.1.1.35). Catalysed by 3-hydroxyacyl-CoA dehydrogenase: ORFID:SA0224.
- 3-Oxooctanoyl-CoA <=> Hexanoyl-CoA + Acetyl-CoA. Hexanoyl-CoA + Acetyl-CoA <=> CoA + 3-Oxooctanoyl-CoA (R04747, EC 2.3.1.16). Catalysed by acetyl-CoA acyltransferase: ORFID:SA0223.
- (S)-Hydroxyhexanoyl-CoA <=> 3-Oxohexanoyl-CoA. (S)-Hydroxyhexanoyl-CoA + NAD+ <=> 3-Oxohexanoyl-CoA + NADH + H+ (R04748, EC 1.1.1.35). Catalysed by 3-hydroxyacyl-CoA dehydrogenase: ORFID:SA0224.
- 3-Oxohexanoyl-CoA <=> Butanoyl-CoA + Acetyl-CoA. Acetyl-CoA + Butanoyl-CoA <=> CoA + 3-Oxohexanoyl-CoA (R01177, EC 2.3.1.16, 2.3.1.9). Catalysed by acetyl-CoA C-acetyltransferase: ORFID:SA0342, vraB; acetyl-CoA acyltransferase: ORFID:SA0223.
- (S)-3-Hydroxybutanoyl-CoA <=> Acetoacetyl-CoA. (S)-3-Hydroxybutanoyl-CoA + NAD+ <=> Acetoacetyl-CoA + NADH + H+ (R01975, EC 1.1.1.35). Catalysed by 3-hydroxyacyl-CoA dehydrogenase: ORFID:SA0224.
- Propenoyl-CoA <=> Propanoyl-CoA. Propanoyl-CoA + NADP+ <=> Propenoyl-CoA + NADPH + H+ (R00919, EC 1.3.1.-). Catalysed by acrylyl-CoA reductase (NADPH): SA2160, SAP008.
- Catechol <=> 2-Hydroxymuconate semialdehyde. Catechol + Oxygen <=> 2-Hydroxymuconate semialdehyde (R00816, EC 1.13.11.2). Catalysed by catechol 2,3-dioxygenase: SA1037, SA2310.
- 2-Hydroxymuconate <=> gamma-Oxalocrotonate (R03966, EC 5.3.2.6). Catalysed by 4-oxalocrotonate tautomerase: SAS044.
- Acetaldehyde <=> Acetyl-CoA. Acetaldehyde + CoA + NAD+ <=> Acetyl-CoA + NADH + H+ (R00228, EC 1.2.1.10). Catalysed by acetaldehyde dehydrogenase / alcohol dehydrogenase: adhE (SA0143).
- 4-Methylcatechol <=> 2-Hydroxy-5-methyl-cis,cis-muconic semialdehyde. 4-Methylcatechol + Oxygen <=> 2-Hydroxy-5-methyl-cis,cis-muconic semialdehyde (R05295, EC 1.13.11.2). Catalysed by catechol 2,3-dioxygenase: SA1037, SA2310.
- 2-Hydroxy-5-methyl-cis,cis-muconate <=> 2-Oxo-5-methyl-cis-muconate (R05389, EC 5.3.2.6). Catalysed by 4-oxalocrotonate tautomerase: SAS044.
- 3-Oxo-OPC8-CoA <=> OPC6-CoA. OPC6-CoA + Acetyl-CoA <=> CoA + 3-Oxo-OPC8-CoA (R07891, EC 2.3.1.16). Catalysed by acetyl-CoA acyltransferase: ORFID:SA0223.
- 3-Oxo-OPC6-CoA <=> OPC4-CoA. OPC4-CoA + Acetyl-CoA <=> CoA + 3-Oxo-OPC6-CoA (R07895, EC 2.3.1.16). Catalysed by acetyl-CoA acyltransferase: ORFID:SA0223.
- 3-Oxo-OPC4-CoA <=> (+)-7-Isojasmonic acid CoA. (+)-7-Isojasmonic acid CoA + Acetyl-CoA <=> CoA + 3-Oxo-OPC4-CoA (R07899, EC 2.3.1.16). Catalysed by acetyl-CoA acyltransferase: ORFID:SA0223.
- Pyruvate <=> Oxaloacetate. ATP + Pyruvate + HCO3- <=> ADP + Orthophosphate + Oxaloacetate (R00344, EC 6.4.1.1). Catalysed by pyruvate carboxylase: pycA (SA0963).
- 2-Oxoglutarate <=> L-Glutamate. L-Glutamate + NADP+ + H2O <=> 2-Oxoglutarate + Ammonia + NADPH + H+ (R00248, EC 1.4.1.13). Catalysed by glutamate synthase (NADPH) large chain: gltB (SA0430); glutamate synthase (NADPH) small chain: gltD (SA0431).
- D-Erythrose 4-phosphate + Glycerone phosphate <=> Sedoheptulose 1,7-bisphosphate. Sedoheptulose 1,7-bisphosphate <=> Glycerone phosphate + D-Erythrose 4-phosphate (R01829, EC 4.1.2.13). Catalysed by fructose-bisphosphate aldolase, class I: ORFID:SA2399; fructose-bisphosphate aldolase, class II: fbaA.
- 5'-Methylthioadenosine <=> 5-Methylthio-D-ribose. 5'-Methylthioadenosine + H2O <=> Adenine + 5-Methylthio-D-ribose (R01401, EC 3.2.2.9). Catalysed by adenosylhomocysteine nucleosidase: pfs.
- 5'-Methylthioadenosine <=> S-Methyl-5-thio-D-ribose 1-phosphate. 5'-Methylthioadenosine + Orthophosphate <=> Adenine + S-Methyl-5-thio-D-ribose 1-phosphate (R01402, EC 2.4.2.28). Catalysed by purine-nucleoside/S-methyl-5'-thioadenosine phosphorylase / adenosine deaminase: SA1030.
- CTP + D-Ribitol 5-phosphate <=> CDP-ribitol. CTP + D-Ribitol 5-phosphate <=> Diphosphate + CDP-ribitol (R02921, EC 2.7.7.40). Catalysed by D-ribitol-5-phosphate cytidylyltransferase: ORFID:SA0241 (SA0241), SA0245.
- Glutaryl-CoA <=> Crotonoyl-CoA. Glutaryl-CoA + Electron-transferring flavoprotein <=> Crotonoyl-CoA + Reduced electron-transferring flavoprotein + CO2 (R02488, EC 1.3.8.6). Catalysed by glutaryl-CoA dehydrogenase: ORFID:SA0225 (SA0225).
- Hydroxypyruvate <=> D-Glycerate. D-Glycerate + NAD+ <=> Hydroxypyruvate + NADH + H+ (R01388, EC 1.1.1.26). Catalysed by glyoxylate reductase: ORFID:SA0791 (SA0791).
- D-Glycerate <=> 2-Phospho-D-glycerate. D-Glycerate + ATP <=> 2-Phospho-D-glycerate + ADP (R08572, EC 2.7.1.165). Catalysed by glycerate 2-kinase: ORFID:SA0697 (SA0697), SA2220.
- 2-Phosphoglycolate <=> Glycolate. 2-Phosphoglycolate + H2O <=> Glycolate + Orthophosphate (R01334, EC 3.1.3.18). Catalysed by phosphoglycolate phosphatase: SA0513, ORFID:SA0530 (SA0530).
- Uridine <=> alpha-D-Ribose 1-phosphate. Uridine + Orthophosphate <=> Uracil + alpha-D-Ribose 1-phosphate (R01876, EC 2.4.2.2). Catalysed by pyrimidine-nucleoside phosphorylase: pdp (SA1938).
- Guanosine <=> alpha-D-Ribose 1-phosphate. Guanosine + Orthophosphate <=> Guanine + alpha-D-Ribose 1-phosphate (R02147, EC 2.4.2.1). Catalysed by purine-nucleoside phosphorylase: pnp (SA0131), deoD (SA1940); purine-nucleoside/S-methyl-5'-thioadenosine phosphorylase / adenosine deaminase: SA1030.
- Adenylyl-[sulfur-carrier protein] <=> Thiocarboxy-[sulfur-carrier protein]. [Enzyme]-S-sulfanylcysteine + Adenylyl-[sulfur-carrier protein] + Reduced acceptor <=> AMP + Thiocarboxy-[sulfur-carrier protein] + [Enzyme]-cysteine + Acceptor (R07461, EC 2.8.1.4). Catalysed by tRNA uracil 4-sulfurtransferase: ORFID:SA1537 (SA1537).
- 4-Amino-5-hydroxymethyl-2-methylpyrimidine diphosphate + 2-(2-Carboxy-4-methylthiazol-5-yl)ethyl phosphate <=> Thiamin monophosphate. 4-Amino-5-hydroxymethyl-2-methylpyrimidine diphosphate + 2-(2-Carboxy-4-methylthiazol-5-yl)ethyl phosphate <=> Thiamin monophosphate + Diphosphate + CO2 (R10712, EC 2.5.1.3). Catalysed by thiamine-phosphate pyrophosphorylase: thiE.
- 2-Methoxy-6-all-trans-polyprenyl-1,4-benzoquinol <=> 5-Methoxy-2-methyl-3-(all-trans-polyprenyl)benzene-1,4-diol. S-Adenosyl-L-methionine + 2-Methoxy-6-all-trans-polyprenyl-1,4-benzoquinol <=> S-Adenosyl-L-homocysteine + 5-Methoxy-2-methyl-3-(all-trans-polyprenyl)benzene-1,4-diol (R09737, EC 2.1.1.201). Catalysed by demethylmenaquinone methyltransferase / 2-methoxy-6-polyprenyl-1,4-benzoquinol methylase: gerCB.
- Xylitol <=> D-Xylulose. Xylitol + NAD+ <=> D-Xylulose + NADH + H+ (R01896, EC 1.1.1.14). Catalysed by L-iditol 2-dehydrogenase: SA0239, ORFID:SA0240 (SA0240).
- N-Succinyl-LL-2,6-diaminoheptanedioate <=> LL-2,6-Diaminoheptanedioate. N-Succinyl-LL-2,6-diaminoheptanedioate + H2O <=> Succinate + LL-2,6-Diaminoheptanedioate (R02734, EC 3.5.1.18). Catalysed by succinyl-diaminopimelate desuccinylase: ORFID:SA1572 (SA1572), ORFID:SA1814 (SA1814).
- 3-Oxoadipyl-CoA <=> Succinyl-CoA. Succinyl-CoA + Acetyl-CoA <=> CoA + 3-Oxoadipyl-CoA (R00829, EC 2.3.1.16). Catalysed by acetyl-CoA acyltransferase: ORFID:SA0223.
- Nicotinate D-ribonucleotide <=> Deamino-NAD+. ATP + Nicotinate D-ribonucleotide <=> Diphosphate + Deamino-NAD+ (R03005, EC 2.7.7.18). Catalysed by nicotinate-nucleotide adenylyltransferase: SA1422.
- Deamino-NAD+ <=> NAD+. ATP + Deamino-NAD+ + Ammonia <=> AMP + Diphosphate + NAD+ (R00189, EC 6.3.1.5). Catalysed by NAD+ synthase: nadE (SA1728).
- L-Leucine <=> 4-Methyl-2-oxopentanoate. L-Leucine + 2-Oxoglutarate <=> 4-Methyl-2-oxopentanoate + L-Glutamate (R01090, EC 2.6.1.42). Catalysed by branched-chain amino acid aminotransferase: ilvE.
- 4-Methyl-2-oxopentanoate + Thiamin diphosphate <=> 3-Methyl-1-hydroxybutyl-ThPP + CO2 (R07601, EC 1.2.4.4). Catalysed by 2-oxoisovalerate dehydrogenase E1 component subunit alpha: bfmBAA (SA1348); 2-oxoisovalerate dehydrogenase E1 component subunit beta: bfmBAB (SA1347).
- 3-Methyl-1-hydroxybutyl-ThPP + Enzyme N6-(lipoyl)lysine <=> [Dihydrolipoyllysine-residue (2-methylpropanoyl)transferase] S-(3-methylbutanoyl)dihydrolipoyllysine + Thiamin diphosphate (R07602, EC 1.2.4.4). Catalysed by 2-oxoisovalerate dehydrogenase E1 component subunit alpha: bfmBAA; 2-oxoisovalerate dehydrogenase E1 component subunit beta: bfmBAB.
- [Dihydrolipoyllysine-residue (2-methylpropanoyl)transferase] S-(3-methylbutanoyl)dihydrolipoyllysine <=> 3-Methylbutanoyl-CoA + Enzyme N6-(dihydrolipoyl)lysine. 3-Methylbutanoyl-CoA + Enzyme N6-(dihydrolipoyl)lysine <=> CoA + [Dihydrolipoyllysine-residue (2-methylpropanoyl)transferase] S-(3-methylbutanoyl)dihydrolipoyllysine (R04097, EC 2.3.1.168). Catalysed by 2-oxoisovalerate dehydrogenase E2 component (dihydrolipoyl transacylase): bmfBB (SA1346).
- D-Fructose 6-phosphate <=> D-Mannose 6-phosphate. D-Mannose 6-phosphate <=> D-Fructose 6-phosphate (R00772, EC 5.3.1.8). Catalysed by mannose-6-phosphate isomerase: ORFID:SA1945 (SA1945), pmi (SA2435).
- 4-(Cytidine 5'-diphospho)-2-C-methyl-D-erythritol <=> 2-Phospho-4-(cytidine 5'-diphospho)-2-C-methyl-D-erythritol. 4-(Cytidine 5'-diphospho)-2-C-methyl-D-erythritol + ATP <=> 2-Phospho-4-(cytidine 5'-diphospho)-2-C-methyl-D-erythritol + ADP (R05634, EC 2.7.1.148). Catalysed by 4-diphosphocytidyl-2-C-methyl-D-erythritol kinase: ORFID:SA0453 (SA0453).
- Anthraniloyl-CoA <=> 2-Methylquinolin-4-ol. Anthraniloyl-CoA + 2 Malonyl-CoA <=> 2-Methylquinolin-4-ol + 3 CO2 + 3 CoA (R12049, EC 2.3.1.-). Catalysed by acyl carrier protein: hmrB (SA1075).
- Indoleglycerol phosphate <=> Indole. Indoleglycerol phosphate <=> Indole + D-Glyceraldehyde 3-phosphate (R02340, EC 4.2.1.20). Catalysed by tryptophan synthase alpha chain: trpA; tryptophan synthase beta chain: trpB.
- Acetate <=> Acetyl-CoA. ATP + Acetate + CoA <=> AMP + Diphosphate + Acetyl-CoA (R00235, EC 6.2.1.1). Catalysed by acetyl-CoA synthetase: acsA (SA1554), SA2402.
- 5,10-Methylenetetrahydrofolate <=> 5-Methyltetrahydrofolate. 5-Methyltetrahydrofolate + NAD+ <=> 5,10-Methylenetetrahydrofolate + NADH + H+ (R07168, EC 1.5.1.54). Catalysed by methionine synthase / methylenetetrahydrofolate reductase (NADH): SA0345.
- Adenosine <=> Inosine. Adenosine + H2O <=> Inosine + Ammonia (R01560, EC 3.5.4.4). Catalysed by purine-nucleoside/S-methyl-5'-thioadenosine phosphorylase / adenosine deaminase: SA1030.
- Inosine <=> Hypoxanthine. Inosine + Orthophosphate <=> Hypoxanthine + alpha-D-Ribose 1-phosphate (R01863, EC 2.4.2.1). Catalysed by purine-nucleoside phosphorylase: pnp, deoD; purine-nucleoside/S-methyl-5'-thioadenosine phosphorylase / adenosine deaminase: SA1030.
- Thiamin monophosphate <=> Thiamine. Thiamin monophosphate + H2O <=> Thiamine + Orthophosphate (R02135, EC 3.1.3.1, 3.1.3.100). Catalysed by alkaline phosphatase: phoB; ribosome biogenesis GTPase / thiamine phosphate phosphatase: SA1064.
- Thiamine <=> Thiamin diphosphate. ATP + Thiamine <=> AMP + Thiamin diphosphate (R00619, EC 2.7.6.2). Catalysed by thiamine pyrophosphokinase: SA1066.
- UDP-N-acetyl-alpha-D-glucosamine <=> UDP-2-acetamido-4-dehydro-2,6-dideoxyglucose. UDP-N-acetyl-alpha-D-glucosamine <=> UDP-2-acetamido-4-dehydro-2,6-dideoxyglucose + H2O (R10266, EC 4.2.1.135). Catalysed by UDP-N-acetylglucosamine 4,6-dehydratase: capD (SA0147).
- 2-trans,6-trans-Farnesal <=> Farnesoic acid. 2-trans,6-trans-Farnesal + NAD+ + H2O <=> Farnesoic acid + NADH + H+ (R08146, EC 1.2.1.3). Catalysed by aldehyde dehydrogenase (NAD+): aldA (SA0162), ORFID:SA1924 (SA1924).
- L-Threonine <=> 2-Oxobutanoate. L-Threonine <=> 2-Oxobutanoate + Ammonia (R00996, EC 4.3.1.19). Catalysed by threonine dehydratase: ORFID:SA1271 (SA1271), ilvA (SA1866).
- Pimelate <=> Pimeloyl-CoA. ATP + Pimelate + CoA <=> AMP + Diphosphate + Pimeloyl-CoA (R03209, EC 6.2.1.14). Catalysed by 6-carboxyhexanoate--CoA ligase: ORFID:SA2211 (SA2211).
- 7,8-Dihydroneopterin 3'-triphosphate <=> 6-Pyruvoyltetrahydropterin. 7,8-Dihydroneopterin 3'-triphosphate <=> 6-Pyruvoyltetrahydropterin + Triphosphate (R04286, EC 4.2.3.12). Catalysed by 6-pyruvoyltetrahydropterin/6-carboxytetrahydropterin synthase: SA0666.
- Ammonia <=> L-Glutamine. ATP + L-Glutamate + Ammonia <=> ADP + Orthophosphate + L-Glutamine (R00253, EC 6.3.1.2). Catalysed by glutamine synthetase: glnA (SA1150).
- L-Arginine <=> L-Ornithine + Urea. L-Arginine + H2O <=> L-Ornithine + Urea (R00551, EC 3.5.3.1). Catalysed by arginase: arg (SA1968).
- O-Phospho-L-homoserine <=> L-Threonine. O-Phospho-L-homoserine + H2O <=> L-Threonine + Orthophosphate (R01466, EC 4.2.3.1). Catalysed by threonine synthase: thrC (SA1165).
- Ascorbate <=> L-Ascorbate 6-phosphate. Protein N(pi)-phospho-L-histidine + Ascorbate <=> Protein histidine + L-Ascorbate 6-phosphate (R07671, EC 2.7.1.194). Catalysed by ascorbate PTS system EIIA or EIIAB component: ORFID:SA0320 (SA0320); ascorbate PTS system EIIB component: SA0319; ascorbate PTS system EIIC component: ORFID:SA0318 (SA0318).
- L-Serine <=> Pyruvate. L-Serine <=> Pyruvate + Ammonia (R00220, EC 4.3.1.17, 4.3.1.19). Catalysed by L-serine dehydratase: ORFID:SA2318 (SA2318), ORFID:SA2319 (SA2319); threonine dehydratase: ORFID:SA1271, ilvA.
- 3-Aminopropanal <=> beta-Alanine. 3-Aminopropanal + NAD+ + H2O <=> beta-Alanine + NADH + H+ (R00904, EC 1.2.1.3). Catalysed by aldehyde dehydrogenase (NAD+): aldA, ORFID:SA1924.
- 8-Amino-7-(carboxyamino)nonanoate <=> Dethiobiotin. 8-Amino-7-(carboxyamino)nonanoate + ATP <=> Dethiobiotin + ADP + Orthophosphate (R12934, EC 6.3.3.3). Catalysed by dethiobiotin synthetase: bioD.
- Decaprenol phosphate + UDP-N-acetyl-D-glucosamine <=> GlcNAc-pyrophosphoryldecaprenol. UDP-N-acetyl-D-glucosamine + Decaprenol phosphate <=> UMP + GlcNAc-pyrophosphoryldecaprenol (R12075, EC 2.7.8.35). Catalysed by UDP-GlcNAc:undecaprenyl-phosphate/decaprenyl-phosphate GlcNAc-1-phosphate transferase: llm (SA0702).
- 1D-myo-Inositol 3-phosphate <=> myo-Inositol. 1D-myo-Inositol 3-phosphate + H2O <=> myo-Inositol + Orthophosphate (R01187, EC 3.1.3.25). Catalysed by myo-inositol-1(or 4)-monophosphatase: ORFID:SA0958 (SA0958), ORFID:SA2104 (SA2104).
- N4-Acetylaminobutanal <=> 4-Acetamidobutanoate. N4-Acetylaminobutanal + NAD+ + H2O <=> 4-Acetamidobutanoate + NADH + H+ (R05050, EC 1.2.1.3). Catalysed by aldehyde dehydrogenase (NAD+): aldA, ORFID:SA1924.
- Sulfite <=> Hydrogen sulfide. Hydrogen sulfide + 3 NADP+ + 3 H2O <=> Sulfite + 3 NADPH + 3 H+ (R00858, EC 1.8.1.2). Catalysed by sulfite reductase (NADPH) flavoprotein alpha-component: SA2413.
- 1-Acyl-sn-glycerol 3-phosphate <=> Phosphatidate. Phosphatidate + CoA <=> 1-Acyl-sn-glycerol 3-phosphate + Acyl-CoA (R02241, EC 2.3.1.51). Catalysed by 1-acyl-sn-glycerol-3-phosphate acyltransferase: ORFID:SA1548 (SA1548).
- [Lipoyl-carrier protein E2]-N6-octanoyl-L-lysine <=> Enzyme N6-(dihydrolipoyl)lysine. [Lipoyl-carrier protein E2]-N6-octanoyl-L-lysine + [Fe-S] cluster scaffold protein carrying a [4Fe-4S]2+ cluster + 2 S-Adenosyl-L-methionine + 2 Reduced [2Fe-2S] ferredoxin + 8 H+ <=> Enzyme N6-(dihydrolipoyl)lysine + [Fe-S] cluster scaffold protein + 2 Hydrogen sulfide + 4 Fe2+ + 2 L-Methionine + 2 5'-Deoxyadenosine + 2 Oxidized [2Fe-2S] ferredoxin (R12423, EC 2.8.1.8). Catalysed by lipoyl synthase: lipA.
- 2,5-Dioxopentanoate <=> 2-Oxoglutarate. 2,5-Dioxopentanoate + NADP+ + H2O <=> 2-Oxoglutarate + NADPH + H+ (R00264, EC 1.2.1.3). Catalysed by aldehyde dehydrogenase (NAD+): aldA, ORFID:SA1924.
- 3-Phospho-D-glycerate <=> 3-Phosphonooxypyruvate. 3-Phospho-D-glycerate + NAD+ <=> 3-Phosphonooxypyruvate + NADH + H+ (R01513, EC 1.1.1.95). Catalysed by D-3-phosphoglycerate dehydrogenase / 2-oxoglutarate reductase: serA (SA1545).
- 4-Aminobutanoate <=> Succinate semialdehyde. 4-Aminobutanoate + 2-Oxoglutarate <=> Succinate semialdehyde + L-Glutamate (R01648, EC 2.6.1.19). Catalysed by 4-aminobutyrate aminotransferase: ORFID:SA2397 (SA2397).
- Phosphatidate <=> CDP-diacylglycerol. CTP + Phosphatidate <=> Diphosphate + CDP-diacylglycerol (R01799, EC 2.7.7.41). Catalysed by phosphatidate cytidylyltransferase: cdsA (SA1104).
- L-Arogenate <=> L-Phenylalanine. L-Arogenate <=> L-Phenylalanine + H2O + CO2 (R00691, EC 4.2.1.51). Catalysed by prephenate dehydratase: ORFID:SA1731.
- L-Glutamate 5-semialdehyde <=> L-Glutamate. L-Glutamate 5-semialdehyde + NADP+ + H2O <=> L-Glutamate + NADPH + H+ (R13148, EC 1.2.1.88). Catalysed by 1-pyrroline-5-carboxylate dehydrogenase: rocA (SA2341).
- Nitrate <=> Nitrite. Nitrate + Hydroquinone <=> Nitrite + Quinone + H2O (R09497, EC 1.7.5.1). Catalysed by nitrate reductase / nitrite oxidoreductase, alpha subunit: narG; nitrate reductase / nitrite oxidoreductase, beta subunit: narH; nitrate reductase gamma subunit: narI.
- D-Glucose 1-phosphate <=> D-Glucose 6-phosphate (R08639, EC 5.4.2.2). Catalysed by phosphoglucomutase: ORFID:SA2279.
- Hexadecanoic acid <=> Palmitoyl-CoA. ATP + Hexadecanoic acid + CoA <=> AMP + Palmitoyl-CoA + Diphosphate (R01280, EC 6.2.1.3). Catalysed by long-chain-fatty-acid---CoA ligase: ORFID:SA0226 (SA0226).
- D-Ribose 5-phosphate <=> 5-Phospho-alpha-D-ribose 1-diphosphate. ATP + D-Ribose 5-phosphate <=> AMP + 5-Phospho-alpha-D-ribose 1-diphosphate (R01049, EC 2.7.6.1). Catalysed by ribose-phosphate pyrophosphokinase: prs (SA0458).
- D-Ribose 5-phosphate + D-Glyceraldehyde 3-phosphate + L-Glutamine <=> Pyridoxal phosphate. D-Ribose 5-phosphate + D-Glyceraldehyde 3-phosphate + L-Glutamine <=> Pyridoxal phosphate + L-Glutamate + 3 H2O + Orthophosphate (R10089, EC 4.3.3.6). Catalysed by pyridoxal 5'-phosphate synthase pdxS subunit: SA0477; pyridoxal 5'-phosphate synthase pdxT subunit: SA0478.
- 2-Oxoadipate <=> Glutaryl-CoA. 2-Oxoadipate + CoA + NAD+ <=> Glutaryl-CoA + CO2 + NADH + H+ (R01933, EC 1.2.1.-). Catalysed by dihydrolipoyl dehydrogenase: pdhD, SA1349; 2-oxoglutarate dehydrogenase E2 component (dihydrolipoamide succinyltransferase): odhB.
- Malonyl-[acyl-carrier protein] + Hexadecanoyl-[acp] <=> 3-Oxostearoyl-[acp]. Hexadecanoyl-[acp] + Malonyl-[acyl-carrier protein] <=> 3-Oxostearoyl-[acp] + Acyl-carrier protein + CO2 (R07762, EC 2.3.1.179). Catalysed by 3-oxoacyl-[acyl-carrier-protein] synthase II: fab.
- 3-Oxostearoyl-[acp] <=> (3R)-3-Hydroxyoctadecanoyl-[acyl-carrier protein]. 3-Oxostearoyl-[acp] + NADPH + H+ <=> (3R)-3-Hydroxyoctadecanoyl-[acyl-carrier protein] + NADP+ (R07763, EC 1.1.1.100). Catalysed by 3-oxoacyl-[acyl-carrier protein] reductase: fabG, ORFID:SA1123.
- (3R)-3-Hydroxyoctadecanoyl-[acyl-carrier protein] <=> (2E)-Octadecenoyl-[acp]. (3R)-3-Hydroxyoctadecanoyl-[acyl-carrier protein] <=> (2E)-Octadecenoyl-[acp] + H2O (R07764, EC 2.3.1.-, 4.2.1.-). Catalysed by 3-hydroxyacyl-[acyl-carrier-protein] dehydratase: SA1901.
- (2E)-Octadecenoyl-[acp] <=> Octadecanoyl-[acyl-carrier protein]. (2E)-Octadecenoyl-[acp] + NADH + H+ <=> Octadecanoyl-[acyl-carrier protein] + NAD+ (R07765, EC 1.3.1.9). Catalysed by enoyl-[acyl-carrier protein] reductase I: fabI.
- Octanoic acid <=> [Lipoyl-carrier protein E2]-N6-octanoyl-L-lysine. ATP + Octanoic acid + Lipoyl-carrier protein E2 <=> [Lipoyl-carrier protein E2]-N6-octanoyl-L-lysine + AMP + Diphosphate (R12429, EC 6.3.1.20). Catalysed by lipoate---protein ligase: ORFID:SA0316 (SA0316), ORFID:SA0884 (SA0884).
- Retinol <=> Retinal. Retinol + NAD+ <=> Retinal + NADH + H+ (R02124, EC 1.1.1.1). Catalysed by alcohol dehydrogenase, propanol-preferring: adh1 (SA0562).
- CoA <=> Acyl-carrier protein. CoA + Apo-[acyl-carrier protein] <=> Adenosine 3',5'-bisphosphate + Acyl-carrier protein (R01625, EC 2.7.8.7). Catalysed by holo-[acyl-carrier protein] synthase: dpj (SA1875).
- 3-Oxopropanoate <=> beta-Alanine. beta-Alanine + 2-Oxoglutarate <=> 3-Oxopropanoate + L-Glutamate (R00908, EC 2.6.1.19). Catalysed by 4-aminobutyrate aminotransferase: ORFID:SA2397.
- Propanoyl-CoA <=> Propanoyl phosphate. Propanoyl-CoA + Orthophosphate <=> Propanoyl phosphate + CoA (R00921, EC 2.3.1.8). Catalysed by phosphate acetyltransferase: pta.
- Propanoyl-CoA <=> 2-Methylacetoacetyl-CoA. Propanoyl-CoA + Acetyl-CoA <=> CoA + 2-Methylacetoacetyl-CoA (R00927, EC 2.3.1.16). Catalysed by acetyl-CoA acyltransferase: ORFID:SA0223.
- Propanoyl-CoA <=> Enzyme N6-(S-propyldihydrolipoyl)lysine. Propanoyl-CoA + Enzyme N6-(dihydrolipoyl)lysine <=> CoA + Enzyme N6-(S-propyldihydrolipoyl)lysine (R10998, EC 2.3.1.168). Catalysed by 2-oxoisovalerate dehydrogenase E2 component (dihydrolipoyl transacylase): bmfBB.
- L-Glutamate <=> L-Glutamine. L-Glutamine + H2O <=> L-Glutamate + Ammonia (R00256, EC 3.5.1.2, 6.3.5.5). Catalysed by carbamoyl-phosphate synthase large subunit: pyrAB; carbamoyl-phosphate synthase small subunit: pyrAA; phosphoribosylformylglycinamidine synthase subunit PurQ / glutaminase: purQ.
- 2-Oxoglutaramate <=> 2-Oxoglutarate. 2-Oxoglutaramate + H2O <=> 2-Oxoglutarate + Ammonia (R00269, EC 3.5.1.3). Catalysed by omega-amidase: SA1841.
- L-Glutamate <=> D-Glutamate (R00260, EC 5.1.1.3). Catalysed by glutamate racemase: murI (SA0997).
- 2-Oxoglutarate <=> L-Glutamate. 2 L-Glutamate + NADP+ <=> L-Glutamine + 2-Oxoglutarate + NADPH + H+ (R00114, EC 1.4.1.13). Catalysed by glutamate synthase (NADPH) large chain: gltB; glutamate synthase (NADPH) small chain: gltD.
- L-Glutamate <=> (S)-1-Pyrroline-5-carboxylate. (S)-1-Pyrroline-5-carboxylate + NAD+ + 2 H2O <=> L-Glutamate + NADH + H+ (R00707, EC 1.2.1.88). Catalysed by 1-pyrroline-5-carboxylate dehydrogenase: rocA.
- 2-Oxoglutarate <=> L-Glutamate. L-Glutamate + NAD+ + H2O <=> 2-Oxoglutarate + Ammonia + NADH + H+ (R00243, EC 1.4.1.2). Catalysed by glutamate dehydrogenase: gudB (SA0819).
- L-erythro-4-Hydroxyglutamate <=> L-1-Pyrroline-3-hydroxy-5-carboxylate. L-1-Pyrroline-3-hydroxy-5-carboxylate + NAD+ + 2 H2O <=> L-erythro-4-Hydroxyglutamate + NADH + H+ (R04444, EC 1.2.1.88). Catalysed by 1-pyrroline-5-carboxylate dehydrogenase: rocA.
- L-erythro-4-Hydroxyglutamate <=> L-1-Pyrroline-3-hydroxy-5-carboxylate. L-1-Pyrroline-3-hydroxy-5-carboxylate + NADP+ + 2 H2O <=> L-erythro-4-Hydroxyglutamate + NADPH + H+ (R04445, EC 1.2.1.88). Catalysed by 1-pyrroline-5-carboxylate dehydrogenase: rocA.
- L-erythro-4-Hydroxyglutamate <=> L-4-Hydroxyglutamate semialdehyde. L-erythro-4-Hydroxyglutamate + NADH + H+ <=> L-4-Hydroxyglutamate semialdehyde + NAD+ + H2O (R05051, EC 1.2.1.88). Catalysed by 1-pyrroline-5-carboxylate dehydrogenase: rocA.
- (4R)-4-Hydroxy-2-oxoglutarate <=> L-erythro-4-Hydroxyglutamate. D-Aspartate + (4R)-4-Hydroxy-2-oxoglutarate <=> Oxaloacetate + L-erythro-4-Hydroxyglutamate (R05053, EC 2.6.1.21). Catalysed by D-alanine transaminase: SA1571.
- Pyridoxine <=> Pyridoxine phosphate. ATP + Pyridoxine <=> ADP + Pyridoxine phosphate (R01909, EC 2.7.1.35). Catalysed by pyridoxine kinase: ORFID:SA0537 (SA0537).
- Glycine <=> L-2-Amino-3-oxobutanoic acid. Acetyl-CoA + Glycine <=> CoA + L-2-Amino-3-oxobutanoic acid (R00371, EC 2.3.1.29). Catalysed by glycine C-acetyltransferase: ORFID:SA0508 (SA0508).
- Glycine <=> L-Threonine. L-Threonine <=> Glycine + Acetaldehyde (R00751, EC 4.1.2.48). Catalysed by threonine aldolase: SA1154.
- Ammonia <=> Carbamoyl phosphate. ATP + Ammonia + HCO3- <=> ADP + Carbamoyl phosphate + H2O (R00150, EC 2.7.2.2). Catalysed by carbamate kinase: ORFID:SA1013 (SA1013), arcC (SA2425).
- Acetate <=> Acetyl adenylate. ATP + Acetate <=> Diphosphate + Acetyl adenylate (R00316, EC 6.2.1.1). Catalysed by acetyl-CoA synthetase: acsA, SA2402.
- Acetyl adenylate <=> Acetyl-CoA. Acetyl adenylate + CoA <=> AMP + Acetyl-CoA (R00236, EC 6.2.1.1). Catalysed by acetyl-CoA synthetase: acsA, SA2402.
- Acetaldehyde <=> Acetate. Acetaldehyde + NAD+ + H2O <=> Acetate + NADH + H+ (R00710, EC 1.2.1.3). Catalysed by aldehyde dehydrogenase (NAD+): aldA, ORFID:SA1924.
- (S)-Lactate <=> Lactoyl-CoA. Lactoyl-CoA + Propanoate <=> (S)-Lactate + Propanoyl-CoA (R01449, EC 2.8.3.1). Catalysed by propionate CoA-transferase: SA0227.
- (R)-Lactate <=> Methylglyoxal. (R)-Lactate <=> Methylglyoxal + H2O (R09796, EC 4.2.1.130). Catalysed by D-lactate dehydratase / protein deglycase: SA0509.
- Pyruvate <=> Acetyl phosphate. Pyruvate + Orthophosphate + Oxygen <=> Acetyl phosphate + Hydrogen peroxide + CO2 (R00207, EC 1.2.3.3). Catalysed by pyruvate oxidase: ORFID:SA2327 (SA2327).
- Acetyl phosphate <=> Acetate. Acetyl phosphate + H2O <=> Acetate + Orthophosphate (R00317, EC 3.6.1.7). Catalysed by acylphosphatase: SA1236.
- Pyruvate <=> Acetyl-CoA. Acetyl-CoA + Formate <=> CoA + Pyruvate (R00212, EC 2.3.1.54). Catalysed by formate C-acetyltransferase: pflB (SA0218).
- Pyruvate <=> (S)-Lactate. (S)-Lactate + NAD+ <=> Pyruvate + NADH + H+ (R00703, EC 1.1.1.27). Catalysed by L-lactate dehydrogenase: lctE (SA0232), SA2395.
- Pyruvate <=> (R)-Lactate. (R)-Lactate + NAD+ <=> Pyruvate + NADH + H+ (R00704, EC 1.1.1.28). Catalysed by D-lactate dehydrogenase: ddh (SA2312), ORFID:SA2346 (SA2346).
- Pyruvate <=> L-Cysteine. L-Cysteine + H2O <=> Hydrogen sulfide + Pyruvate + Ammonia (R00782, EC 4.4.1.1, 4.4.1.13). Catalysed by cysteine-S-conjugate beta-lyase: ORFID:SA0346; cystathionine gamma-lyase / homocysteine desulfhydrase: metB.
- L-Cystine <=> Thiocysteine. L-Cystine + H2O <=> Pyruvate + Ammonia + Thiocysteine (R02408, EC 4.4.1.1, 4.4.1.13). Catalysed by cysteine-S-conjugate beta-lyase: ORFID:SA0346; cystathionine gamma-lyase / homocysteine desulfhydrase: metB.
- Pyruvate <=> D-Alanine. D-Alanine + 2-Oxoglutarate <=> Pyruvate + D-Glutamate (R01148, EC 2.6.1.21). Catalysed by D-alanine transaminase: SA1571.
- D-Alanine <=> D-Alanyl-D-alanine. ATP + 2 D-Alanine <=> ADP + Orthophosphate + D-Alanyl-D-alanine (R01150, EC 6.3.2.4). Catalysed by D-alanine-D-alanine ligase: ddlA (SA1887).
- D-Alanine <=> O-D-Alanyl-poly(ribitol phosphate). ATP + D-Alanine + Poly(ribitol phosphate) <=> AMP + Diphosphate + O-D-Alanyl-poly(ribitol phosphate) (R02718, EC 6.1.1.13). Catalysed by D-alanine--poly(phosphoribitol) ligase subunit 1: dltA (SA0793); D-alanine--poly(phosphoribitol) ligase subunit 2: dltC (SA0795).
- Pyruvate <=> D-Alanine. D-Amino acid + Pyruvate <=> 2-Oxo acid + D-Alanine (R01344, EC 2.6.1.21). Catalysed by D-alanine transaminase: SA1571.
- L-Cysteine + [Enzyme]-cysteine <=> [Enzyme]-S-sulfanylcysteine. [Enzyme]-cysteine + L-Cysteine <=> [Enzyme]-S-sulfanylcysteine + L-Alanine (R07460, EC 2.8.1.7). Catalysed by cysteine desulfurase: ORFID:SA1450 (SA1450), ORFID:SA1538 (SA1538).
- Phosphoenolpyruvate <=> Pyruvate. Nucleoside triphosphate + Pyruvate <=> NDP + Phosphoenolpyruvate (R02320, EC 2.7.1.40). Catalysed by pyruvate kinase: pykA.
- Glyoxylate <=> Glycolate. Glycolate + NAD+ <=> Glyoxylate + NADH + H+ (R00717, EC 1.1.1.26). Catalysed by glyoxylate reductase: ORFID:SA0791.
- 2-Oxoglutarate <=> Succinyl-CoA. 2-Oxoglutarate + CoA + NAD+ <=> Succinyl-CoA + CO2 + NADH + H+ (R08549, EC 1.2.1.105). Catalysed by 2-oxoglutarate dehydrogenase E1 component: odhA; dihydrolipoyl dehydrogenase: pdhD, SA1349; 2-oxoglutarate dehydrogenase E2 component (dihydrolipoamide succinyltransferase): odhB.
- D-Glutamate <=> D-Glutamine. D-Glutamine + H2O <=> D-Glutamate + Ammonia (R01579, EC 3.5.1.2). Catalysed by phosphoribosylformylglycinamidine synthase subunit PurQ / glutaminase: purQ.
- 2-Hydroxy-6-oxoocta-2,4,7-trienoate <=> 3-Vinylcatechol. 3-Vinylcatechol + Oxygen <=> 2-Hydroxy-6-oxoocta-2,4,7-trienoate (R05404, EC 1.13.11.2). Catalysed by catechol 2,3-dioxygenase: SA1037, SA2310.
- (S)-Methylmalonate semialdehyde <=> Methylmalonate. (S)-Methylmalonate semialdehyde + NAD+ + H2O <=> Methylmalonate + NADH + H+ (R03869, EC 1.2.1.3). Catalysed by aldehyde dehydrogenase (NAD+): aldA, ORFID:SA1924.

The pathway described above: Metabolic pathways - Staphylococcus aureus subsp. aureus N315 (MRSA/VSSA)
KEGG pathway sau01100
